# Ethylbenzene degradation - Acinetobacter sp. C32I
KEGG pathway accx00642
Organism: Acinetobacter sp. C32I
The steps and any description are KEGG's general ones. This genome's genes are matched to them by orthology.
Only part of this genome's gene assignments is listed here.
Class: Metabolism > Xenobiotics biodegradation and metabolism

Reactions:
* Benzoylacetyl-CoA => Acetyl-CoA + Benzoyl-CoA. Benzoylacetyl-CoA + CoA <=> Benzoyl-CoA + Acetyl-CoA (R05506, EC 2.3.1.16). Catalysed by acetyl-CoA acyltransferase: fadA (NDN13_16130).
